Pathway: Nucleotide excision repair - Helicobacter pylori UM032
KEGG pathway hpyr03420
Organism: Helicobacter pylori UM032 (Prokaryotes > Bacteria > Campylobacterota > Helicobacter)
Projected from a reference pathway through KEGG orthologs, so not all of it need apply to this organism.
Class: Genetic Information Processing > Replication and repair

[Genes]
- K747_12545: transcription-repair coupling factor [K03723; EC 5.6.2.4]
- K747_13230: UvrABC system subunit A [K03701]
- K747_05470: excinuclease ABC subunit B [K03702]
- K747_12060: excinuclease ABC subunit C [K03703]
- K747_03795: DNA helicase II [K03657; EC 5.6.2.4]
- K747_06365: ATP-dependent DNA helicase [K03657; EC 5.6.2.4]
- K747_13150: NAD-dependent DNA ligase LigA [K01972; EC 6.5.1.2]
